One subsystem of Generated by homology with MetaCyc database (JunGeng/Microbiota-D3), a genome-scale metabolic model of Streptococcus sp. oral taxon 071 str. 73H25AP: 4 reactions and 4 genes.

reaction | equation | compartment | EC | gene rule | PMID
hydroxyethylthiazole kinase | ATP + 5-(2-hydroxyethyl)-4-methylthiazole → ADP + H+ + 4-methyl-5-(2-phosphooxyethyl)thiazole | system | 2.7.1.50 | WP_001170980.1 | -
TMP diphosphorylase;thiamine-phosphate diphosphorylase;thiamine monophosphate pyrophosphorylase;thiamine phosphate synthase | 4-amino-2-methyl-5-(diphosphooxymethyl)pyrimidine + H+ + 4-methyl-5-(2-phosphooxyethyl)thiazole → diphosphate + thiamine phosphate | system | 2.5.1.3 | WP_000794792.1 or WP_001078564.1 | -
HMP kinase;4-amino-2-methyl-5-hydroxymethylpyrimidine kinase;hydroxymethylpyrimidine (HMP) kinase | ATP + 4-amino-2-methyl-5-pyrimidinemethanol → ADP + 4-amino-2-methyl-5-(phosphooxymethyl)pyrimidine + H+ | system | 2.7.1.49 | WP_000221720.1 or WP_000794792.1 or WP_001078564.1 | -
4-amino-2-methyl-5-phosphomethylpyrimidine kinase;HMP-P kinase;4-amino-2-methyl-5-hydroxymethylpyrimidine phosphate kinase;hydroxymethylpyrimidine phosphate (HMP-P) kinase | 4-amino-2-methyl-5-(phosphooxymethyl)pyrimidine + ATP → ADP + 4-amino-2-methyl-5-(diphosphooxymethyl)pyrimidine | system | 2.7.4.7 | WP_000221720.1 or WP_000794792.1 or WP_001078564.1 | -

Subsystem: thiamine formation from pyrithiamine and oxythiamine (yeast)